One subsystem of Lahtvee2016 - Automatically generated model for S. cerevisiae - osmo600_1 (BioModels MODEL1511100015), a genome-scale metabolic model of Saccharomyces cerevisiae: 6 reactions.

1. Homocysteine S-methyltransferase 1, EC 2.1.1.10
   S-adenosyl-L-methionine + homocysteine => S-adenosyl-L-homocysteine + L-methionine  (cytosol)

2. Aspartate aminotransferase, mitochondrial, EC 2.6.1.1
   oxaloacetate + L-glutamate <=> L-aspartate + 2-oxoglutarate  (mitochondria)

3. Putative mitochondrial carnitine O-acetyltransferase, EC 2.3.1.7
   CoA + O-acetylcarnitine => acetyl-CoA + carnitinium  (mitochondria)

4. Aspartate aminotransferase, cytoplasmic, EC 2.6.1.1
   oxaloacetate + L-glutamate <=> L-aspartate + 2-oxoglutarate  (cytosol)

5. Probable alanine aminotransferase, EC 2.6.1.2
   pyruvate + L-glutamate <=> L-alanine + 2-oxoglutarate  (cytosol)

6. Asparagine synthetase [glutamine-hydrolyzing] 1, EC 6.3.5.4
   ATP + L-aspartate + L-glutamine + H2O => AMP + L-asparagine + L-glutamate + diphosphate  (cytosol)

Subsystem: Alanine and aspartate metabolism